B_wexlerae (DriesClose/Validation-PaRMMoSaHN): 2'-deoxy-alpha-D-ribose 1-phosphate degradation
Organism: an organism or community that the file does not name
5 reactions and 4 genes.

reaction | equation | compartment | EC | gene rule | PMID
acetaldehyde:NAD+ oxidoreductase (CoA-acetylating) | NAD + CoA + Acetaldehyde <-> H+ + NADH + Acetyl-CoA | cytosol | 1.2.1.10 | KMAKEL_02460 | -
D-Ribose 1,5-phosphomutase | Ribose 1-phosphate <-> ribose-5-phosphate | cytosol | 5.4.2.7, 2.7.5.6 | KMAKEL_07510 or KMAKEL_08225 | -
butanal:NAD+ oxidoreductase (CoA-acylating) | NAD + CoA + Butanal <-> H+ + NADH + Butyryl-CoA | cytosol | 1.2.1.57 | KMAKEL_02460 or KMAKEL_11665 | -
2-Deoxy-D-ribose 1-phosphate 1,5-phosphomutase | deoxyribose-1-phosphate <-> deoxyribose-5-phosphate | cytosol | 5.4.2.7, 2.7.5.6 | KMAKEL_08225 | -
D-Ribose 1,5-phosphomutase | Ribose 1-phosphate <-> alpha-D-Ribose 5-phosphate | cytosol | 5.4.2.7, 2.7.5.6 | KMAKEL_07510 or KMAKEL_08225 | -